YL45 (AGStecher/OMM12-Resource): chitin degradation II (Vibrio)
Organism: Turicimonas muris
8 reactions and 1 gene.

reaction | equation | compartment | EC | gene rule | PMID
rxn00016_c0: chitobiose N-acetylglucosaminohydrolase | H2O + Chitobiose → 2 N-Acetyl-D-glucosamine | cytosol | 3.2.1.52, 3.2.1.29, 3.2.1.30 | QQQ96644_1 | -
rxn02495_c0: beta-D-Galactosyl-1,4-beta-D-glucosylceramide N-acetylhexosaminohydrolase | H2O + GA2 → N-Acetyl-D-chondrosamine + LacCer | cytosol | 3.2.1.52, 3.2.1.29, 3.2.1.30 | QQQ96644_1 | -
rxn02922_c0: Trihexosylceramide N-acetylhexosaminohydrolase | H2O + Globoside → N-Acetyl-D-chondrosamine + Trihexosylceramide | cytosol | 3.2.1.52, 3.2.1.29, 3.2.1.30 | QQQ96644_1 | -
rxn06737_c0: N-Acetyl-D-galactosaminyl-(N-acetylneuraminyl)-D-galactosyl-D- glucosylceramide N-acetylhexosaminohydrolase | H2O + GM2 → N-Acetyl-D-chondrosamine + GM3 | cytosol | 3.2.1.52, 3.2.1.29, 3.2.1.30 | QQQ96644_1 | -
rxn15005_c0: chitobiose N-acetylglucosaminohydrolase | H2O + Chitobiose → 2 N-Acetyl-beta-D-glucosamine | cytosol | 3.2.1.52, 3.2.1.29, 3.2.1.30 | QQQ96644_1 | -
rxn15406_c0: beta-D-Galactosyl-1,4-beta-D-glucosylceramide N-acetylhexosaminohydrolase | H2O + GA2 → LacCer + N-Acetyl-beta-D-galactosamine | cytosol | 3.2.1.52, 3.2.1.29, 3.2.1.30 | QQQ96644_1 | -
rxn15451_c0: Trihexosylceramide N-acetylhexosaminohydrolase | H2O + Globoside → Trihexosylceramide + N-Acetyl-beta-D-galactosamine | cytosol | 3.2.1.52, 3.2.1.29, 3.2.1.30 | QQQ96644_1 | -
rxn15478_c0: N-Acetyl-D-galactosaminyl-(N-acetylneuraminyl)-D-galactosyl-D- glucosylceramide N-acetylhexosaminohydrolase | H2O + GM2 → GM3 + N-Acetyl-beta-D-galactosamine | cytosol | 3.2.1.52, 3.2.1.29, 3.2.1.30 | QQQ96644_1 | -